Methanothermobacter_A_sp_ (MetabioinfomicsLab/Sanguineti_2025_code): seed.pwy400
Organism: an organism or community that the file does not name
3 reactions and 1 gene.

- 2 S-Adenosyl-L-methionine + UroporphyrinogenIII <=> H+ + 2 S-Adenosyl-homocysteine + Precorrin 2 in the cytosol. S-Adenosyl-L-methionine:uroporphyrin-III C-methyltransferase (EC 2.1.1.107), encoded by mca_mca_bin_63425_contig_92283_465_1157.
- S-Adenosyl-L-methionine + UroporphyrinogenIII <=> H+ + S-Adenosyl-homocysteine + Precorrin 1 in the cytosol. S-adenosyl-L-methionine:uroporphyrinogen-III C-methyltransferase (EC 2.1.1.107), encoded by mca_mca_bin_63425_contig_92283_465_1157.
- S-Adenosyl-L-methionine + Precorrin 1 <=> S-Adenosyl-homocysteine + Precorrin 2 in the cytosol. S-adenosyl-L-methionine:precorrin-1 C-methyltransferase (EC 2.1.1.107), encoded by mca_mca_bin_63425_contig_92283_465_1157.